iEZ481_Citrate-MOPS (JuBiotech/Supplement_to_Heinzel_et_al._MaxEnt_2024): GlycolysisGluconeogenesis
Organism: an organism or community that the file does not name
14 reactions and 14 genes.

1. glk
   atp + glc-D → adp + g6p  (cytoplasm)
   Genes: glk

2. pgi
   g6p ⇌ f6p  (cytoplasm)
   Genes: pgi

3. pfkA
   atp + f6p → adp + fdp  (cytoplasm)
   Genes: pfkA

4. fbp
   fdp + h2o → 3 h + f6p + pi  (cytoplasm)
   Genes: fbp

5. fda
   fdp ⇌ dhap + g3p  (cytoplasm)
   Genes: fda

6. tpiA
   dhap ⇌ g3p  (cytoplasm)
   Genes: tpiA

7. gapA
   2 h + pi + g3p + nad → 13dpg + nadh  (cytoplasm)
   Genes: gapA

8. gapB
   13dpg + nadph → pi + g3p + nadp  (cytoplasm)
   Genes: gapB

9. pgk
   adp + 13dpg ⇌ atp + 3pg  (cytoplasm)
   Genes: pgk

10. pgm
   3pg ⇌ 2pg  (cytoplasm)
   Genes: pgm

11. eno
   2pg ⇌ h2o + pep  (cytoplasm)
   Genes: eno

12. pyk
   adp + pep → atp + pyr  (cytoplasm)
   Genes: pyk

13. pps
   atp + h2o + pyr → 3 h + pi + pep + amp  (cytoplasm)
   Genes: pps Closed in the default model.

14. pdh
   nad + pyr + coa → h + nadh + co2 + accoa  (cytoplasm)
   Genes: pdh

Genes: glk, pgi, pfkA, fbp, fda, tpiA, gapA, gapB, pgk, pgm, eno, pyk, pps, pdh